A KEGG organism pathway
Organism: Klebsiella pneumoniae subsp. pneumoniae HS11286 (Prokaryotes > Bacteria > Enterobacteria > Klebsiella)
Derived from the reference map by orthology, which does not show that the pathway is active here.

[Reactions]
  L-Tyrosine <=> 3-(4-Hydroxyphenyl)pyruvate. L-Tyrosine + 2-Oxoglutarate <=> 3-(4-Hydroxyphenyl)pyruvate + L-Glutamate (R00734, EC 2.6.1.1, 2.6.1.57, 2.6.1.9). Catalysed by aspartate aminotransferase: KPHS_18360; histidinol-phosphate aminotransferase: KPHS_35380; aromatic-amino-acid transaminase: KPHS_02780, KPHS_23390.
  Prephenate => 3-(4-Hydroxyphenyl)pyruvate. Prephenate + NAD+ <=> 3-(4-Hydroxyphenyl)pyruvate + CO2 + NADH + H+ (R01728, EC 1.3.1.12). Catalysed by chorismate mutase / prephenate dehydrogenase: KPHS_39920.

This pathway is Novobiocin biosynthesis - Klebsiella pneumoniae subsp. pneumoniae HS11286.
KEGG pathway kpm00401
Class: Metabolism > Biosynthesis of other secondary metabolites
